Riboflavin metabolism in an organism or community that the file does not name
Subsystem of metaCyc (sthiele/pyasp), a genome-scale metabolic model of an organism or community that the file does not name. It holds 3 reactions.
The model file names no subsystems; reactions are grouped by the subsystem or pathway that their identifiers have in BiGG, VMH, KEGG or MetaCyc, so a group may be only a fragment of its pathway.

reaction | equation | compartment | EC | gene rule | PMID
FAD-PYROPHOSPHATASE-RXN: FAD nucleotidohydrolase | H2O: H2O + FAD: C27H30N9O15P2 <=> 2 H+: H + FMN: C17H18N4O9P + AMP: C10H12N5O7P | CCO-CYTOSOL | - | - | -
RXN0-5187: Riboflavin-5-phosphate phosphohydrolase (acid optimum) | FMN: C17H18N4O9P + H2O: H2O <=> riboflavin: C17H19N4O6 + phosphate: HO4P | CCO-CYTOSOL | - | - | -
RIBOFLAVINASE-RXN: Riboflavin hydrolase | H+: H + H2O: H2O + riboflavin: C17H19N4O6 <=> lumichrome: C12H10N4O2 + D-ribitol: C5H12O5 | CCO-CYTOSOL | - | - | -